AGORA2 Escherichia coli O111 H8 str CVM9570: Valine, leucine, and isoleucine metabolism
Organism: Escherichia coli O111 H8 str CVM9570
29 reactions and 28 genes.

reaction | equation | compartment | EC | gene rule | PMID
ACOADH2: acyl-CoA dehydrogenase (Isobutiryl-CoA) | 2 isobutyryl-CoA(4-) + O2 -> 2 2-Methylprop-2-enoyl-CoA + 2 H2O | cytosol | 1.3.8.1 | BD98_RS24580 | -
DHAD1: dihydroxy-acid dehydratase (2,3-dihydroxy-3-methylbutanoate) | (R)-2,3-Dihydroxy-3-methylbutanoate -> 3-methyl-2-oxobutanoate + H2O | cytosol | 4.2.1.9 | 1165945.3.2143.peg | -
3MOBS: 3-methyl-2-oxobutanoate synthase | 3-Carboxy-3-hydroxy-4-methylpentanoate + CoA + H+ <-> 3-methyl-2-oxobutanoate + Acetyl-CoA + H2O | cytosol | 2.3.3.13, 4.1.3.12 | 1165945.3.2747.peg | -
VALTA: Valine Transaminase | 2-Oxoglutarate + L-valine <-> 3-methyl-2-oxobutanoate + L-glutamate | cytosol | 2.6.1.42, 2.6.1.6 | 1165945.3.2144_18.peg | -
VPAMTr: Valine-pyruvate aminotransferase, reversible | Pyruvate + L-valine <-> 3-methyl-2-oxobutanoate + L-alanine | cytosol | 2.6.1.66 | 1165945.3.423.peg | -
ILETA: Isoleucine Transaminase | 2-Oxoglutarate + L-isoleucine <-> 3-methyl-2-oxopentanoate + L-glutamate | cytosol | 2.6.1.42 | 1165945.3.2144_18.peg | -
OIVD3: 2-oxoisovalerate dehydrogenase (acylating; 3-methyl-2-oxopentanoate) | 3-methyl-2-oxopentanoate + CoA + NAD+ -> 2-methylbutanoyl-CoA(4-) + CO2 + NADH | cytosol | 1.2.1.25 | - | -
ACOAD20: (S)-2-methylbutanoyl-CoA:oxygen 2,3-oxidoreductase | 2 2-methylbutanoyl-CoA(4-) + O2 -> 2 2-methylcrotonoyl-CoA(4-) + 2 H2O | cytosol | 1.3.8.1 | BD98_RS24580 | -
LEUTA: Leucine Transaminase | 2-Oxoglutarate + L-leucine <-> 4-methyl-2-oxopentanoate + L-glutamate | cytosol | 2.6.1.42, 2.6.1.6, 2.6.1.67 | 1165945.3.2144_18.peg | -
OIVD1r: 2-oxoisovalerate dehydrogenase (acylating; 4-methyl-2-oxopentaoate) | 4-methyl-2-oxopentanoate + CoA + NAD+ <-> CO2 + Isovaleryl-CoA + NADH | cytosol | 1.2.1.25 | - | -
HIBD: 3 hydroxyisobutyrate dehydrogenase | 3-hydroxy-2-methylpropanoate + NAD+ -> 2-methyl-3-oxopropanoate + H+ + NADH | cytosol | 1.1.1.31 | BD98_RS13940 or BD98_RS03040 | -
IPMD2: (2R,3S)-3-methylmalate:NAD+ oxidoreductase | D-erythro-3-Methylmalate + NAD+ -> 2-Oxobutanoate + CO2 + NADH | cytosol | - | 1165945.3.2746.peg | -
ACHBPL: (S)-2-Aceto-2-hydroxybutanoate pyruvate-lyase (carboxylating) | 2-Oxobutanoate + Hydroxy ethyl Thiamin diphosphate <-> (S)-2-Aceto-2-hydroxybutanoate + Thiamine diphosphate | cytosol | 2.2.1.6 | 1165945.3.2145_7.peg or 1165945.3.2146_6.peg or 1165945.3.2752_6.peg or 1165945.3.2753_7.peg or 1165945.3.3388_7.peg or 1165945.3.3389_6.peg | -
2AHBUTI: (S)-2-Aceto-2-hydroxybutanoate isomerase | (S)-2-Aceto-2-hydroxybutanoate <-> (R)-3-Hydroxy-3-methyl-2-oxopentanoate | cytosol | 1.1.1.86, 5.4.99.3 | BD98_RS11320 | -
23DHMPO: (R)-2,3-Dihydroxy-3-methylpentanoate:NADP+ oxidoreductase | (R)-2,3-Dihydroxy-3-methylpentanoate + NADP+ <-> (R)-3-Hydroxy-3-methyl-2-oxopentanoate + H+ + NADPH | cytosol | 1.1.1.86 | BD98_RS11320 | -
KARA2: ketol-acid reductoisomerase (2-Acetolactate) | (S)-2-Aceto-2-hydroxybutanoate + H+ + NADPH <-> (R)-2,3-Dihydroxy-3-methylpentanoate + NADP+ | cytosol | 1.1.1.86 | 1165945.3.2140.peg | -
DHAD2: Dihydroxy-acid dehydratase (2,3-dihydroxy-3-methylpentanoate) | (R)-2,3-Dihydroxy-3-methylpentanoate -> 3-methyl-2-oxopentanoate + H2O | cytosol | 4.2.1.9 | 1165945.3.2143.peg | -
ACLS_a: pyruvatethiamin diphosphate acetaldehydetransferase | H+ + Pyruvate + Thiamine diphosphate -> CO2 + Hydroxy ethyl Thiamin diphosphate | cytosol | 2.2.1.6 | ((BD98_RS14730 or BD98_RS11350 or BD98_RS18255) and (BD98_RS14735 or BD98_RS11345 or BD98_RS18250)) or BD98_RS01540 | -
ACLS_b: 2-Acetolactate pyruvate-lyase (carboxylating) | (S)-2-Acetolactate + Thiamine diphosphate <-> Hydroxy ethyl Thiamin diphosphate + Pyruvate | cytosol | 2.2.1.6 | 1165945.3.2145_7.peg or 1165945.3.2146_6.peg or 1165945.3.2752_6.peg or 1165945.3.2753_7.peg or 1165945.3.3388_7.peg or 1165945.3.3389_6.peg | -
LPAMS: Lipoamide synthase | S-Acetyldihydrolipoamide + Thiamine diphosphate -> Hydroxy ethyl Thiamin diphosphate + lipoamide | cytosol | 1.2.4.1 | BD98_RS01540 | -
IPMDr: 3-isopropylmalate dehydrogenase (EC 1.1.1.85) | 3-Carboxy-2-hydroxy-4-methylpentanoate + NAD+ <-> 3-Carboxy-4-methyl-2-oxopentanoate + H+ + NADH | cytosol | 1.1.1.85 | 1165945.3.2746.peg | -
OMCDC: 2-Oxo-4-methyl-3-carboxypentanoate decarboxylation | 3-Carboxy-4-methyl-2-oxopentanoate + H+ -> 4-methyl-2-oxopentanoate + CO2 | cytosol | 1.1.1.85 | - | -
IPPMIa: 3-isopropylmalate dehydratase | 3-Carboxy-2-hydroxy-4-methylpentanoate <-> 2-Isopropylmaleate + H2O | cytosol | 4.2.1.33 | 1165945.3.2744_16.peg or 1165945.3.2745_15.peg | -
IPPMIb: 2-isopropylmalate hydratase | 2-Isopropylmaleate + H2O <-> 3-Carboxy-3-hydroxy-4-methylpentanoate | cytosol | 4.2.1.33 | 1165945.3.2744_16.peg or 1165945.3.2745_15.peg | -
KARA1: ketol-acid reductoisomerase (2,3-dihydroxy-3-methylbutanoate) | (R)-2,3-Dihydroxy-3-methylbutanoate + NADP+ <-> (S)-2-Acetolactate + H+ + NADPH | cytosol | 1.1.1.86 | 1165945.3.2140.peg | -
ALACI: (S)-2-Acetolactate isomerase | (S)-2-Acetolactate <-> 2-Oxo-3-hydroxyisovalerate | cytosol | 5.4.99.3, 1.1.1.86 | 1165945.3.2140.peg | -
KARA3: ketol-acid reductoisomerase (2,3-dihydroxy-3-methylbutanoate) | (R)-2,3-Dihydroxy-3-methylbutanoate + NADP+ <-> 2-Oxo-3-hydroxyisovalerate + H+ + NADPH | cytosol | 1.1.1.86 | 1165945.3.2140.peg | -
MACCOAT: 2-Methylacetyl-CoA thiolase | 2-methylacetoacetyl-CoA(4-) + CoA -> Acetyl-CoA + Propanoyl-CoA | cytosol | 2.3.1.16 | BD98_RS03035 or BD98_RS13935 | -
MMCD: Methylmalonyl Coenzyme A Decarboxylase | H+ + (S)-methylmalonyl-CoA(5-) -> CO2 + Propanoyl-CoA | cytosol | 4.1.1.9 | BD98_RS00775 | -